Pathway: Cobalamin transport and metabolism - Acinetobacter baumannii AB031
KEGG pathway abaa04980
Organism: Acinetobacter baumannii AB031 (Prokaryotes > Bacteria > other Gammaproteobacteria > Acinetobacter)
Genes are placed on KEGG's reference pathway by orthology. The organism may not use every step.
Class: Organismal Systems > Digestive system

[Interactions and regulation (reference wiring, genes placed by orthology)]
* IX88_17565 [MMAB] activates Cob(II)alamin by binding.

[Genes]
* IX88_17565: ATP--cobalamin adenosyltransferase [K00798; EC 2.5.1.17]
* IX88_06870: methionine synthase [K00548; EC 2.1.1.13]
